Biosynthesis of amino acids - Leptospira borgpetersenii L550
KEGG pathway lbl01230
Organism: Leptospira borgpetersenii L550 (Prokaryotes > Bacteria > Spirochaetota > Leptospira)
The steps and any description are KEGG's general ones. This genome's genes are matched to them by orthology.
Class: Pathway map

[Valine/isoleucine biosynthesis, pyruvate => valine / 2-oxobutanoate => isoleucine (module M00019, complete in this genome)]
1) Pyruvate => (S)-2-Acetolactate. (S)-2-Acetolactate + CO2 <=> 2 Pyruvate (R00226, EC 2.2.1.6). Catalysed by acetolactate synthase I/II/III large subunit: LBL_1133; acetolactate synthase I/III small subunit: ilvH (LBL_1134).
2) (S)-2-Acetolactate <=> 3-Hydroxy-3-methyl-2-oxobutanoic acid (R05071, EC 1.1.1.86). Catalysed by ketol-acid reductoisomerase: ilvC (LBL_0149).
3) 3-Hydroxy-3-methyl-2-oxobutanoic acid => (R)-2,3-Dihydroxy-3-methylbutanoate. (R)-2,3-Dihydroxy-3-methylbutanoate + NADP+ <=> 3-Hydroxy-3-methyl-2-oxobutanoic acid + NADPH + H+ (R04440, EC 1.1.1.86). Catalysed by ketol-acid reductoisomerase: ilvC.
- Alternative to steps 2-3: (S)-2-Acetolactate => (R)-2,3-Dihydroxy-3-methylbutanoate. (R)-2,3-Dihydroxy-3-methylbutanoate + NADP+ <=> (S)-2-Acetolactate + NADPH + H+ (R04439, EC 1.1.1.86). Catalysed by ketol-acid reductoisomerase: ilvC.
4) (R)-2,3-Dihydroxy-3-methylbutanoate => 3-Methyl-2-oxobutanoic acid. (R)-2,3-Dihydroxy-3-methylbutanoate <=> 3-Methyl-2-oxobutanoic acid + H2O (R04441, EC 4.2.1.9). Catalysed by dihydroxy-acid dehydratase: ilvD (LBL_0987).
5) 3-Methyl-2-oxobutanoic acid <=> L-Valine. L-Valine + 2-Oxoglutarate <=> 3-Methyl-2-oxobutanoic acid + L-Glutamate (R01214, EC 2.6.1.42). Catalysed by branched-chain amino acid aminotransferase: ilvE (LBL_0002).
6) New starting compound: 2-Oxobutanoate => (S)-2-Aceto-2-hydroxybutanoate. Pyruvate + 2-Oxobutanoate <=> (S)-2-Aceto-2-hydroxybutanoate + CO2 (R08648, EC 2.2.1.6). Catalysed by acetolactate synthase I/II/III large subunit: LBL_1133; acetolactate synthase I/III small subunit: ilvH.
7) (S)-2-Aceto-2-hydroxybutanoate <=> (R)-3-Hydroxy-3-methyl-2-oxopentanoate (R05069, EC 1.1.1.86). Catalysed by ketol-acid reductoisomerase: ilvC.
8) (R)-3-Hydroxy-3-methyl-2-oxopentanoate => (R)-2,3-Dihydroxy-3-methylpentanoate. (R)-2,3-Dihydroxy-3-methylpentanoate + NADP+ <=> (R)-3-Hydroxy-3-methyl-2-oxopentanoate + NADPH + H+ (R05068, EC 1.1.1.86). Catalysed by ketol-acid reductoisomerase: ilvC.
9) (R)-2,3-Dihydroxy-3-methylpentanoate => (S)-3-Methyl-2-oxopentanoic acid. (R)-2,3-Dihydroxy-3-methylpentanoate <=> (S)-3-Methyl-2-oxopentanoic acid + H2O (R05070, EC 4.2.1.9). Catalysed by dihydroxy-acid dehydratase: ilvD.
10) (S)-3-Methyl-2-oxopentanoic acid <=> L-Isoleucine. L-Isoleucine + 2-Oxoglutarate <=> (S)-3-Methyl-2-oxopentanoic acid + L-Glutamate (R02199, EC 2.6.1.42). Catalysed by branched-chain amino acid aminotransferase: ilvE.

[Lysine biosynthesis, DAP aminotransferase pathway, aspartate => lysine (module M00527, complete in this genome)]
1) L-Aspartate => 4-Phospho-L-aspartate. ATP + L-Aspartate <=> ADP + 4-Phospho-L-aspartate (R00480, EC 2.7.2.4). Catalysed by aspartate kinase: lysC (LBL_2541).
2) 4-Phospho-L-aspartate => L-Aspartate 4-semialdehyde. L-Aspartate 4-semialdehyde + Orthophosphate + NADP+ <=> 4-Phospho-L-aspartate + NADPH + H+ (R02291, EC 1.2.1.11). Catalysed by aspartate-semialdehyde dehydrogenase: asd (LBL_4269).
3) L-Aspartate 4-semialdehyde => (2S,4S)-4-Hydroxy-2,3,4,5-tetrahydrodipicolinate. L-Aspartate 4-semialdehyde + Pyruvate <=> (2S,4S)-4-Hydroxy-2,3,4,5-tetrahydrodipicolinate + H2O (R10147, EC 4.3.3.7). Catalysed by 4-hydroxy-tetrahydrodipicolinate synthase: dapA (LBL_0911).
4) (2S,4S)-4-Hydroxy-2,3,4,5-tetrahydrodipicolinate => 2,3,4,5-Tetrahydrodipicolinate. 2,3,4,5-Tetrahydrodipicolinate + NAD+ + H2O <=> (2S,4S)-4-Hydroxy-2,3,4,5-tetrahydrodipicolinate + NADH + H+ (R04198, EC 1.17.1.8). Catalysed by 4-hydroxy-tetrahydrodipicolinate reductase: dapB (LBL_0912). Alternatively: 2,3,4,5-Tetrahydrodipicolinate + NADP+ + H2O <=> (2S,4S)-4-Hydroxy-2,3,4,5-tetrahydrodipicolinate + NADPH + H+ (R04199, EC 1.17.1.8). Catalysed by 4-hydroxy-tetrahydrodipicolinate reductase: dapB.
5) 2,3,4,5-Tetrahydrodipicolinate => LL-2,6-Diaminoheptanedioate. LL-2,6-Diaminoheptanedioate + 2-Oxoglutarate <=> 2,3,4,5-Tetrahydrodipicolinate + L-Glutamate + H2O (R07613, EC 2.6.1.83). Catalysed by LL-diaminopimelate aminotransferase: LBL_2347.
6) LL-2,6-Diaminoheptanedioate <=> meso-2,6-Diaminoheptanedioate (R02735, EC 5.1.1.7). Catalysed by diaminopimelate epimerase: dapF (LBL_3025).
7) meso-2,6-Diaminoheptanedioate => L-Lysine. meso-2,6-Diaminoheptanedioate <=> L-Lysine + CO2 (R00451, EC 4.1.1.20). Catalysed by diaminopimelate decarboxylase: lysA (LBL_2795).

[Tryptophan biosynthesis, chorismate => tryptophan (module M00023, complete in this genome)]
1) Chorismate => Anthranilate. Chorismate + Ammonia <=> Anthranilate + Pyruvate + H2O (R00985, EC 4.1.3.27). Catalysed by anthranilate synthase component I: trpE (LBL_0212); anthranilate synthase component II: trpG (LBL_0213). Alternatively: Chorismate + L-Glutamine <=> Anthranilate + Pyruvate + L-Glutamate (R00986, EC 4.1.3.27). Catalysed by anthranilate synthase component I: trpE; anthranilate synthase component II: trpG.
2) Anthranilate => N-(5-Phospho-D-ribosyl)anthranilate. N-(5-Phospho-D-ribosyl)anthranilate + Diphosphate <=> Anthranilate + 5-Phospho-alpha-D-ribose 1-diphosphate (R01073, EC 2.4.2.18). Catalysed by anthranilate phosphoribosyltransferase: trpD (LBL_2151).
3) N-(5-Phospho-D-ribosyl)anthranilate <=> 1-(2-Carboxyphenylamino)-1-deoxy-D-ribulose 5-phosphate (R03509, EC 5.3.1.24). Catalysed by phosphoribosylanthranilate isomerase: trpF (LBL_1418).
4) 1-(2-Carboxyphenylamino)-1-deoxy-D-ribulose 5-phosphate => Indoleglycerol phosphate. 1-(2-Carboxyphenylamino)-1-deoxy-D-ribulose 5-phosphate <=> Indoleglycerol phosphate + CO2 + H2O (R03508, EC 4.1.1.48). Catalysed by indole-3-glycerol phosphate synthase: trpC (LBL_2288).
5) Indoleglycerol phosphate => L-Tryptophan. L-Serine + Indoleglycerol phosphate <=> L-Tryptophan + D-Glyceraldehyde 3-phosphate + H2O (R02722, EC 4.2.1.20). Catalysed by tryptophan synthase alpha chain: trpA (LBL_0929); tryptophan synthase beta chain: trpB (LBL_0928).

[Glycolysis, core module involving three-carbon compounds (module M00002, complete in this genome)]
1) Glycerone phosphate <=> D-Glyceraldehyde 3-phosphate. D-Glyceraldehyde 3-phosphate <=> Glycerone phosphate (R01015, EC 5.3.1.1). Catalysed by triosephosphate isomerase (TIM): tpiA (LBL_1269).
2) D-Glyceraldehyde 3-phosphate <=> 3-Phospho-D-glyceroyl phosphate. D-Glyceraldehyde 3-phosphate + Orthophosphate + NAD+ <=> 3-Phospho-D-glyceroyl phosphate + NADH + H+ (R01061, EC 1.2.1.12). Catalysed by glyceraldehyde 3-phosphate dehydrogenase (phosphorylating): gapA (LBL_1271).
3) 3-Phospho-D-glyceroyl phosphate <=> 3-Phospho-D-glycerate. ATP + 3-Phospho-D-glycerate <=> ADP + 3-Phospho-D-glyceroyl phosphate (R01512, EC 2.7.2.3). Catalysed by phosphoglycerate kinase: pgk (LBL_1270).
4) 3-Phospho-D-glycerate <=> 2-Phospho-D-glycerate. 2-Phospho-D-glycerate <=> 3-Phospho-D-glycerate (R01518, EC 5.4.2.12). Catalysed by 2,3-bisphosphoglycerate-independent phosphoglycerate mutase: gpmI (LBL_0199).
5) 2-Phospho-D-glycerate <=> Phosphoenolpyruvate. 2-Phospho-D-glycerate <=> Phosphoenolpyruvate + H2O (R00658, EC 4.2.1.11). Catalysed by enolase 1/2/3: eno (LBL_1785).
6) Phosphoenolpyruvate => Pyruvate. ATP + Pyruvate <=> ADP + Phosphoenolpyruvate (R00200, EC 2.7.1.40). Catalysed by pyruvate kinase: pykF (LBL_0819), pykF (LBL_4267).

[Threonine biosynthesis, aspartate => homoserine => threonine (module M00018, complete in this genome)]
1) L-Aspartate => 4-Phospho-L-aspartate. Reaction R00480 (lysC), as in step 1 of module M00527.
2) 4-Phospho-L-aspartate => L-Aspartate 4-semialdehyde. Reaction R02291 (asd), as in step 2 of module M00527.
3) L-Aspartate 4-semialdehyde => L-Homoserine. L-Homoserine + NAD+ <=> L-Aspartate 4-semialdehyde + NADH + H+ (R01773, EC 1.1.1.3). Catalysed by homoserine dehydrogenase: thrA (LBL_0219). Alternatively: L-Homoserine + NADP+ <=> L-Aspartate 4-semialdehyde + NADPH + H+ (R01775, EC 1.1.1.3). Catalysed by homoserine dehydrogenase: thrA.
4) L-Homoserine => O-Phospho-L-homoserine. ATP + L-Homoserine <=> ADP + O-Phospho-L-homoserine (R01771, EC 2.7.1.39). Catalysed by homoserine kinase: thrB (LBL_1406).
5) O-Phospho-L-homoserine => L-Threonine. O-Phospho-L-homoserine + H2O <=> L-Threonine + Orthophosphate (R01466, EC 4.2.3.1). Catalysed by threonine synthase: thrC (LBL_0563).

[Ornithine biosynthesis, glutamate => ornithine (module M00028, complete in this genome)]
1) L-Glutamate => N-Acetyl-L-glutamate. Acetyl-CoA + L-Glutamate <=> CoA + N-Acetyl-L-glutamate (R00259, EC 2.3.1.1). Catalysed by glutamate N-acetyltransferase / amino-acid N-acetyltransferase: argJ (LBL_2899); bifunctional N-acetylglutamate synthase/kinase: LBL_2017.
2) N-Acetyl-L-glutamate => N-Acetyl-L-glutamate 5-phosphate. ATP + N-Acetyl-L-glutamate <=> ADP + N-Acetyl-L-glutamate 5-phosphate (R02649, EC 2.7.2.8). Catalysed by acetylglutamate kinase: argB (LBL_4112); bifunctional N-acetylglutamate synthase/kinase: LBL_2017.
3) N-Acetyl-L-glutamate 5-phosphate => N-Acetyl-L-glutamate 5-semialdehyde. N-Acetyl-L-glutamate 5-semialdehyde + Orthophosphate + NADP+ <=> N-Acetyl-L-glutamate 5-phosphate + NADPH + H+ (R03443, EC 1.2.1.38). Catalysed by N-acetyl-gamma-glutamyl-phosphate reductase: argC (LBL_1568).
4) N-Acetyl-L-glutamate 5-semialdehyde => N-Acetylornithine. N-Acetylornithine + 2-Oxoglutarate <=> N-Acetyl-L-glutamate 5-semialdehyde + L-Glutamate (R02283, EC 2.6.1.11). Catalysed by acetylornithine/N-succinyldiaminopimelate aminotransferase: argD (LBL_1422).
5) N-Acetylornithine => L-Ornithine. N-Acetylornithine + L-Glutamate <=> L-Ornithine + N-Acetyl-L-glutamate (R02282, EC 2.3.1.35). Catalysed by glutamate N-acetyltransferase / amino-acid N-acetyltransferase: argJ.

[Pentose phosphate pathway, non-oxidative phase, fructose-6P => ribose-5P (module M00007, complete in this genome)]
1) D-Fructose 6-phosphate + D-Glyceraldehyde 3-phosphate <=> D-Erythrose 4-phosphate + D-Xylulose 5-phosphate (R01067, EC 2.2.1.1). Catalysed by transketolase: tktN (LBL_0493), tktC (LBL_1863).
2) D-Erythrose 4-phosphate + D-Fructose 6-phosphate <=> Sedoheptulose 7-phosphate + D-Glyceraldehyde 3-phosphate. Sedoheptulose 7-phosphate + D-Glyceraldehyde 3-phosphate <=> D-Erythrose 4-phosphate + D-Fructose 6-phosphate (R08575, EC 2.2.1.2). Catalysed by transaldolase: mipB (LBL_1551).
3) Sedoheptulose 7-phosphate + D-Glyceraldehyde 3-phosphate <=> D-Ribose 5-phosphate + D-Xylulose 5-phosphate (R01641, EC 2.2.1.1). Catalysed by transketolase: tktN, tktC.
4) D-Xylulose 5-phosphate <=> D-Ribulose 5-phosphate. D-Ribulose 5-phosphate <=> D-Xylulose 5-phosphate (R01529, EC 5.1.3.1). Catalysed by ribulose-phosphate 3-epimerase: rpe (LBL_1661).
5) D-Ribulose 5-phosphate <=> D-Ribose 5-phosphate. D-Ribose 5-phosphate <=> D-Ribulose 5-phosphate (R01056, EC 5.3.1.6). Catalysed by ribose 5-phosphate isomerase B: rpiB (LBL_0316).

[Isoleucine biosynthesis, pyruvate => 2-oxobutanoate (module M00535, complete in this genome)]
1) Pyruvate => (R)-2-Methylmalate. Acetyl-CoA + Pyruvate + H2O <=> (R)-2-Methylmalate + CoA (R07399, EC 2.3.3.21). Catalysed by (R)-citramalate synthase: leuA-3 (LBL_1505).
2) (R)-2-Methylmalate => 2-Methylmaleate. (R)-2-Methylmalate <=> 2-Methylmaleate + H2O (R03896, EC 4.2.1.35). Catalysed by 3-isopropylmalate/(R)-2-methylmalate dehydratase large subunit: leuC (LBL_1371); 3-isopropylmalate/(R)-2-methylmalate dehydratase small subunit: leuD (LBL_1372).
3) 2-Methylmaleate => D-erythro-3-Methylmalate. 2-Methylmaleate + H2O <=> D-erythro-3-Methylmalate (R03898, EC 4.2.1.35). Catalysed by 3-isopropylmalate/(R)-2-methylmalate dehydratase large subunit: leuC; 3-isopropylmalate/(R)-2-methylmalate dehydratase small subunit: leuD.
4) D-erythro-3-Methylmalate => 2-Oxobutanoate. 2-Oxobutanoate + CO2 + NADH + H+ <=> D-erythro-3-Methylmalate + NAD+ (R00994, EC 1.1.1.85). Catalysed by 3-isopropylmalate dehydrogenase: leuB-1 (LBL_1421).

[Serine biosynthesis, glycerate-3P => serine (module M00020, complete in this genome)]
1) 3-Phospho-D-glycerate <=> 3-Phosphonooxypyruvate. 3-Phospho-D-glycerate + NAD+ <=> 3-Phosphonooxypyruvate + NADH + H+ (R01513, EC 1.1.1.95). Catalysed by D-3-phosphoglycerate dehydrogenase / 2-oxoglutarate reductase: LBL_1720.
2) 3-Phosphonooxypyruvate <=> O-Phospho-L-serine. O-Phospho-L-serine + 2-Oxoglutarate <=> 3-Phosphonooxypyruvate + L-Glutamate (R04173, EC 2.6.1.52). Catalysed by phosphoserine aminotransferase: serC (LBL_0318).
3) O-Phospho-L-serine => L-Serine. O-Phospho-L-serine + H2O <=> L-Serine + Orthophosphate (R00582, EC 3.1.3.3). Catalysed by phosphoserine phosphatase: serB (LBL_1416).

[Citrate cycle, first carbon oxidation, oxaloacetate => 2-oxoglutarate (module M00010, complete in this genome)]
1) Oxaloacetate + Acetyl-CoA => Citrate. Citrate + CoA <=> Acetyl-CoA + H2O + Oxaloacetate (R00351, EC 2.3.3.1). Catalysed by citrate synthase: gltA-2 (LBL_0574), gltA-1 (LBL_2331).
2) Citrate => Isocitrate. Citrate <=> cis-Aconitate + H2O (R01325, EC 4.2.1.3). Catalysed by aconitate hydratase: acnA (LBL_4254). Then: Isocitrate <=> cis-Aconitate + H2O (R01900, EC 4.2.1.3). Catalysed by aconitate hydratase: acnA. Alternatively: Citrate <=> Isocitrate (R01324, EC 4.2.1.3). Catalysed by aconitate hydratase: acnA.
3) Isocitrate => 2-Oxoglutarate. Isocitrate + NADP+ <=> Oxalosuccinate + NADPH + H+ (R01899, EC 1.1.1.42). Catalysed by isocitrate dehydrogenase: leuB-2 (LBL_0271), icdA (LBL_2872). Then: Oxalosuccinate <=> 2-Oxoglutarate + CO2 (R00268, EC 1.1.1.42). Catalysed by isocitrate dehydrogenase: leuB-2, icdA. Alternatively: Isocitrate + NADP+ <=> 2-Oxoglutarate + CO2 + NADPH + H+ (R00267, EC 1.1.1.42). Catalysed by isocitrate dehydrogenase: leuB-2, icdA.

[Proline biosynthesis, glutamate => proline (module M00015, complete in this genome)]
1) L-Glutamate => L-Glutamyl 5-phosphate. ATP + L-Glutamate <=> ADP + L-Glutamyl 5-phosphate (R00239, EC 2.7.2.11). Catalysed by glutamate 5-kinase: proB (LBL_0620).
2) L-Glutamyl 5-phosphate => L-Glutamate 5-semialdehyde. L-Glutamate 5-semialdehyde + Orthophosphate + NADP+ <=> L-Glutamyl 5-phosphate + NADPH + H+ (R03313, EC 1.2.1.41). Catalysed by glutamate-5-semialdehyde dehydrogenase: proA (LBL_0619).
3) L-Glutamate 5-semialdehyde => (S)-1-Pyrroline-5-carboxylate. L-Glutamate 5-semialdehyde <=> (S)-1-Pyrroline-5-carboxylate + H2O (R03314). Non-enzymatic.
4) (S)-1-Pyrroline-5-carboxylate => L-Proline. L-Proline + NADP+ <=> (S)-1-Pyrroline-5-carboxylate + NADPH + H+ (R01251, EC 1.5.1.2). Catalysed by pyrroline-5-carboxylate reductase: proC (LBL_2052).

[Arginine biosynthesis, ornithine => arginine (module M00844, complete in this genome)]
1) Carbamoyl phosphate + L-Ornithine => L-Citrulline. Carbamoyl phosphate + L-Ornithine <=> Orthophosphate + L-Citrulline (R01398, EC 2.1.3.3). Catalysed by ornithine carbamoyltransferase: argF (LBL_1028).
2) L-Citrulline + L-Aspartate => N-(L-Arginino)succinate. ATP + L-Citrulline + L-Aspartate <=> AMP + Diphosphate + N-(L-Arginino)succinate (R01954, EC 6.3.4.5). Catalysed by argininosuccinate synthase: argG (LBL_0178).
3) N-(L-Arginino)succinate => L-Arginine + Fumarate. N-(L-Arginino)succinate <=> Fumarate + L-Arginine (R01086, EC 4.3.2.1). Catalysed by argininosuccinate lyase: argH (LBL_1352).

[Cysteine biosynthesis, serine => cysteine (module M00021, complete in this genome)]
1) L-Serine => O-Acetyl-L-serine. L-Serine + Acetyl-CoA <=> O-Acetyl-L-serine + CoA (R00586, EC 2.3.1.30). Catalysed by serine O-acetyltransferase: cysE (LBL_3007).
2) O-Acetyl-L-serine + Hydrogen sulfide => L-Cysteine. O-Acetyl-L-serine + Hydrogen sulfide <=> L-Cysteine + Acetate (R00897, EC 2.5.1.47). Catalysed by cysteine synthase: cysK-1 (LBL_1148), cysK-2 (LBL_1278).

[Methionine biosynthesis, aspartate => homoserine => methionine (module M00017, partly present)]
1) L-Aspartate => 4-Phospho-L-aspartate. Reaction R00480 (lysC), as in step 1 of module M00527.
2) 4-Phospho-L-aspartate => L-Aspartate 4-semialdehyde. Reaction R02291 (asd), as in step 2 of module M00527.
3) L-Aspartate 4-semialdehyde => L-Homoserine. Reaction R01773 (thrA), as in step 3 of module M00018. Alternatively: Reaction R01775 (thrA), as in step 3 of module M00018.
4) L-Homoserine => O-Succinyl-L-homoserine. Succinyl-CoA + L-Homoserine <=> CoA + O-Succinyl-L-homoserine (R01777, EC 2.3.1.46). Catalysed by homoserine O-acetyltransferase/O-succinyltransferase: metX (LBL_1340).
5) O-Succinyl-L-homoserine => L-Cystathionine. O-Succinyl-L-homoserine + L-Cysteine <=> L-Cystathionine + Succinate (R03260, EC 2.5.1.48). Catalysed by cystathionine gamma-synthase: LBL_0043.
6) From the product of step 3: L-Homoserine => O-Phospho-L-homoserine. Reaction R01771 (thrB), as in step 4 of module M00018.
7) O-Phospho-L-homoserine => L-Cystathionine. Reaction R13363. No gene is listed for this step.
8) L-Cystathionine => L-Homocysteine. Reaction R01286. No gene is listed for this step.
9) L-Homocysteine => L-Methionine. 5-Methyltetrahydrofolate + L-Homocysteine <=> Tetrahydrofolate + L-Methionine (R00946, EC 2.1.1.13). Catalysed by 5-methyltetrahydrofolate--homocysteine methyltransferase: metH (LBL_4107).

[Histidine biosynthesis, PRPP => histidine (module M00026, partly present)]
1) 5-Phospho-alpha-D-ribose 1-diphosphate => 1-(5-Phospho-D-ribosyl)-ATP. 1-(5-Phospho-D-ribosyl)-ATP + Diphosphate <=> ATP + 5-Phospho-alpha-D-ribose 1-diphosphate (R01071, EC 2.4.2.17). Catalysed by ATP phosphoribosyltransferase: hisG (LBL_2095); ATP phosphoribosyltransferase regulatory subunit: LBL_0388.
2) 1-(5-Phospho-D-ribosyl)-ATP => Phosphoribosyl-AMP. 1-(5-Phospho-D-ribosyl)-ATP + H2O <=> Phosphoribosyl-AMP + Diphosphate (R04035, EC 3.6.1.31). Catalysed by phosphoribosyl-ATP pyrophosphohydrolase: LBL_2606.
3) Phosphoribosyl-AMP => 5-(5-Phospho-D-ribosylaminoformimino)-1-(5-phosphoribosyl)-imidazole-4-carboxamide. Phosphoribosyl-AMP + H2O <=> 5-(5-Phospho-D-ribosylaminoformimino)-1-(5-phosphoribosyl)-imidazole-4-carboxamide (R04037, EC 3.5.4.19). Catalysed by phosphoribosyl-AMP cyclohydrolase: hisI (LBL_2445).
4) 5-(5-Phospho-D-ribosylaminoformimino)-1-(5-phosphoribosyl)-imidazole-4-carboxamide <=> N-(5'-Phospho-D-1'-ribulosylformimino)-5-amino-1-(5''-phospho-D-ribosyl)-4-imidazolecarboxamide (R04640, EC 5.3.1.16). Catalysed by phosphoribosylformimino-5-aminoimidazole carboxamide ribotide isomerase: hisA (LBL_0032).
5) N-(5'-Phospho-D-1'-ribulosylformimino)-5-amino-1-(5''-phospho-D-ribosyl)-4-imidazolecarboxamide => D-erythro-1-(Imidazol-4-yl)glycerol 3-phosphate. N-(5'-Phospho-D-1'-ribulosylformimino)-5-amino-1-(5''-phospho-D-ribosyl)-4-imidazolecarboxamide + L-Glutamine <=> D-erythro-1-(Imidazol-4-yl)glycerol 3-phosphate + 1-(5'-Phosphoribosyl)-5-amino-4-imidazolecarboxamide + L-Glutamate (R04558, EC 4.3.2.10). Catalysed by imidazole glycerol-phosphate synthase subunit HisF: hisF-2 (LBL_1212), hisF-1 (LBL_1878); imidazole glycerol-phosphate synthase subunit HisH: hisH-1 (LBL_0033), hisH-2 (LBL_1211).
6) D-erythro-1-(Imidazol-4-yl)glycerol 3-phosphate => 3-(Imidazol-4-yl)-2-oxopropyl phosphate. D-erythro-1-(Imidazol-4-yl)glycerol 3-phosphate <=> 3-(Imidazol-4-yl)-2-oxopropyl phosphate + H2O (R03457, EC 4.2.1.19). Catalysed by imidazoleglycerol-phosphate dehydratase: hisB (LBL_0034).
7) 3-(Imidazol-4-yl)-2-oxopropyl phosphate => L-Histidinol phosphate. L-Histidinol phosphate + 2-Oxoglutarate <=> 3-(Imidazol-4-yl)-2-oxopropyl phosphate + L-Glutamate (R03243, EC 2.6.1.9). Catalysed by histidinol-phosphate aminotransferase: hisC (LBL_2212).
8) L-Histidinol phosphate => L-Histidinol. Reaction R03013. No gene is listed for this step.
9) L-Histidinol => L-Histidinal. L-Histidinol + NAD+ <=> L-Histidinal + NADH + H+ (R03012, EC 1.1.1.23). Catalysed by histidinol dehydrogenase: hisD (LBL_1887).
10) L-Histidinal => L-Histidine. L-Histidinal + H2O + NAD+ <=> L-Histidine + NADH + H+ (R01163, EC 1.1.1.23). Catalysed by histidinol dehydrogenase: hisD.

[Shikimate pathway, phosphoenolpyruvate + erythrose-4P => chorismate (module M00022, partly present)]
1) Phosphoenolpyruvate + D-Erythrose 4-phosphate => 2-Dehydro-3-deoxy-D-arabino-heptonate 7-phosphate. Phosphoenolpyruvate + D-Erythrose 4-phosphate + H2O <=> 2-Dehydro-3-deoxy-D-arabino-heptonate 7-phosphate + Orthophosphate (R01826, EC 2.5.1.54). Catalysed by 3-deoxy-7-phosphoheptulonate synthase: aroF (LBL_2728).
2) 2-Dehydro-3-deoxy-D-arabino-heptonate 7-phosphate => 3-Dehydroquinate. 2-Dehydro-3-deoxy-D-arabino-heptonate 7-phosphate <=> 3-Dehydroquinate + Orthophosphate (R03083, EC 4.2.3.4). Catalysed by 3-dehydroquinate synthase: aroB (LBL_0942).
3) 3-Dehydroquinate => 3-Dehydroshikimate. 3-Dehydroquinate <=> 3-Dehydroshikimate + H2O (R03084, EC 4.2.1.10). Catalysed by 3-dehydroquinate dehydratase I: aroD (LBL_2987).
4) 3-Dehydroshikimate => Shikimate. Reaction R02413. No gene is listed for this step.
5) Shikimate => Shikimate 3-phosphate. ATP + Shikimate <=> ADP + Shikimate 3-phosphate (R02412, EC 2.7.1.71). Catalysed by shikimate kinase: aroK (LBL_4121).
6) Shikimate 3-phosphate => 5-O-(1-Carboxyvinyl)-3-phosphoshikimate. Phosphoenolpyruvate + Shikimate 3-phosphate <=> Orthophosphate + 5-O-(1-Carboxyvinyl)-3-phosphoshikimate (R03460, EC 2.5.1.19). Catalysed by 3-phosphoshikimate 1-carboxyvinyltransferase: aroA (LBL_2099).
7) 5-O-(1-Carboxyvinyl)-3-phosphoshikimate => Chorismate. 5-O-(1-Carboxyvinyl)-3-phosphoshikimate <=> Chorismate + Orthophosphate (R01714, EC 4.2.3.5). Catalysed by chorismate synthase: aroC (LBL_2947).

[Tyrosine biosynthesis, chorismate => HPP => tyrosine (module M00025, partly present)]
1) Chorismate <=> Prephenate (R01715, EC 5.4.99.5). Catalysed by chorismate mutase / prephenate dehydratase: pheA (LBL_2101).
2) Prephenate => 3-(4-Hydroxyphenyl)pyruvate. Prephenate + NAD+ <=> 3-(4-Hydroxyphenyl)pyruvate + CO2 + NADH + H+ (R01728, EC 1.3.1.12). Catalysed by prephenate dehydrogenase: tyrA (LBL_2100).
3) 3-(4-Hydroxyphenyl)pyruvate => L-Tyrosine. L-Tyrosine + 2-Oxoglutarate <=> 3-(4-Hydroxyphenyl)pyruvate + L-Glutamate (R00734, EC 2.6.1.1, 2.6.1.9). Catalysed by aspartate aminotransferase: LBL_1402; histidinol-phosphate aminotransferase: hisC.

[Further reactions]
- N-Succinyl-2-L-amino-6-oxoheptanedioate => N-Succinyl-LL-2,6-diaminoheptanedioate. N-Succinyl-LL-2,6-diaminoheptanedioate + 2-Oxoglutarate <=> N-Succinyl-2-L-amino-6-oxoheptanedioate + L-Glutamate (R04475, EC 2.6.1.17). Catalysed by acetylornithine/N-succinyldiaminopimelate aminotransferase: argD.
- L-Methionine => S-Adenosyl-L-methionine. Orthophosphate + Diphosphate + S-Adenosyl-L-methionine <=> ATP + L-Methionine + H2O (R00177, EC 2.5.1.6). Catalysed by S-adenosylmethionine synthetase: metK (LBL_1864).
- D-Fructose 6-phosphate <=> D-Fructose 1,6-bisphosphate. ATP + D-Fructose 6-phosphate <=> ADP + D-Fructose 1,6-bisphosphate (R00756, EC 2.7.1.11). Catalysed by 6-phosphofructokinase 1: pfkA (LBL_4110).
- D-Fructose 1,6-bisphosphate <=> D-Glyceraldehyde 3-phosphate. D-Fructose 1,6-bisphosphate <=> Glycerone phosphate + D-Glyceraldehyde 3-phosphate (R01068, EC 4.1.2.13). Catalysed by fructose-bisphosphate aldolase, class I: LBL_1147.
- Prephenate => Phenylpyruvate. Prephenate <=> Phenylpyruvate + H2O + CO2 (R01373, EC 4.2.1.51). Catalysed by chorismate mutase / prephenate dehydratase: pheA.
- Phenylpyruvate => L-Phenylalanine. L-Phenylalanine + 2-Oxoglutarate <=> Phenylpyruvate + L-Glutamate (R00694, EC 2.6.1.1, 2.6.1.9). Catalysed by aspartate aminotransferase: LBL_1402; histidinol-phosphate aminotransferase: hisC.
- L-Arogenate => L-Phenylalanine. L-Arogenate <=> L-Phenylalanine + H2O + CO2 (R00691, EC 4.2.1.51). Catalysed by chorismate mutase / prephenate dehydratase: pheA.
- D-Ribose 5-phosphate => 5-Phospho-alpha-D-ribose 1-diphosphate. ATP + D-Ribose 5-phosphate <=> AMP + 5-Phospho-alpha-D-ribose 1-diphosphate (R01049, EC 2.7.6.1). Catalysed by ribose-phosphate pyrophosphokinase: prsA (LBL_0525).
- 3-Methyl-2-oxobutanoic acid => alpha-Isopropylmalate. alpha-Isopropylmalate + CoA <=> Acetyl-CoA + 3-Methyl-2-oxobutanoic acid + H2O (R01213, EC 2.3.3.13). Catalysed by 2-isopropylmalate synthase: leuA-1 (LBL_0786), leuA-2 (LBL_1587).
- alpha-Isopropylmalate => (2R,3S)-3-Isopropylmalate. (2R,3S)-3-Isopropylmalate <=> alpha-Isopropylmalate (R10170, EC 4.2.1.33). Catalysed by 3-isopropylmalate/(R)-2-methylmalate dehydratase large subunit: leuC; 3-isopropylmalate/(R)-2-methylmalate dehydratase small subunit: leuD.
- (2R,3S)-3-Isopropylmalate => 4-Methyl-2-oxopentanoate. (2R,3S)-3-Isopropylmalate + NAD+ <=> 4-Methyl-2-oxopentanoate + CO2 + NADH + H+ (R10052, EC 1.1.1.85). Catalysed by 3-isopropylmalate dehydrogenase: leuB-1.
- L-Aspartate <=> Oxaloacetate. L-Aspartate + 2-Oxoglutarate <=> Oxaloacetate + L-Glutamate (R00355, EC 2.6.1.1). Catalysed by aspartate aminotransferase: LBL_1402.
- L-Glutamate => L-Glutamine. ATP + L-Glutamate + Ammonia <=> ADP + Orthophosphate + L-Glutamine (R00253, EC 6.3.1.2). Catalysed by glutamine synthetase: glnA (LBL_1991).
- L-Glutamine => L-Glutamate. 2 L-Glutamate + NADP+ <=> L-Glutamine + 2-Oxoglutarate + NADPH + H+ (R00114, EC 1.4.1.13). Catalysed by glutamate synthase (NADPH) large chain: gltB (LBL_2337).
- Glycine <=> L-Serine. 5,10-Methylenetetrahydrofolate + Glycine + H2O <=> Tetrahydrofolate + L-Serine (R00945, EC 2.1.2.1). Catalysed by glycine hydroxymethyltransferase: glyA (LBL_2127).
- 2-Oxoglutarate <=> L-Glutamate. L-Alanine + 2-Oxoglutarate <=> Pyruvate + L-Glutamate (R00258, EC 2.6.1.2). Catalysed by alanine-synthesizing transaminase: LBL_0263.
- (S)-1-Pyrroline-5-carboxylate => L-Proline. L-Proline + NAD+ <=> (S)-1-Pyrroline-5-carboxylate + NADH + H+ (R01248, EC 1.5.1.2). Catalysed by pyrroline-5-carboxylate reductase: proC.
- O-Phospho-L-serine => L-Cysteine. O-Phospho-L-serine + Hydrogen sulfide <=> L-Cysteine + Orthophosphate (R07274, EC 2.5.1.47). Catalysed by cysteine synthase: cysK-1, cysK-2.
- L-Histidinol => L-Histidine. L-Histidinol + 2 NAD+ + H2O <=> L-Histidine + 2 NADH + 2 H+ (R01158, EC 1.1.1.23). Catalysed by histidinol dehydrogenase: hisD.
- L-Leucine <=> 4-Methyl-2-oxopentanoate. L-Leucine + 2-Oxoglutarate <=> 4-Methyl-2-oxopentanoate + L-Glutamate (R01090, EC 2.6.1.42). Catalysed by branched-chain amino acid aminotransferase: ilvE.

[Modules complete in this genome]
- Lysine biosynthesis, DAP aminotransferase pathway, aspartate => lysine (M00527)
- Valine/isoleucine biosynthesis, pyruvate => valine / 2-oxobutanoate => isoleucine (M00019)
- Serine biosynthesis, glycerate-3P => serine (M00020)
- Cysteine biosynthesis, serine => cysteine (M00021)
- Tryptophan biosynthesis, chorismate => tryptophan (M00023)
- Ornithine biosynthesis, glutamate => ornithine (M00028)
- Citrate cycle, first carbon oxidation, oxaloacetate => 2-oxoglutarate (M00010)
- Glycolysis, core module involving three-carbon compounds (M00002)
- PRPP biosynthesis, ribose-5P => PRPP (M00005)
- Pentose phosphate pathway, non-oxidative phase, fructose-6P => ribose-5P (M00007)
- Proline biosynthesis, glutamate => proline (M00015)
- Threonine biosynthesis, aspartate => homoserine => threonine (M00018)
- Isoleucine biosynthesis, pyruvate => 2-oxobutanoate (M00535)
- Leucine biosynthesis, 2-oxoisovalerate => 2-oxoisocaproate (M00432)
- Arginine biosynthesis, ornithine => arginine (M00844)
